filtered-Reactions.tbl (DriesClose/Validation-PaRMMoSaHN): pyrimidine ribonucleosides degradation
Organism: an organism or community that the file does not name
5 reactions and 2 genes.

- H2O + H+ + Cytidine → NH3 + Uridine in the cytosol. Cytidine aminohydrolase (EC 3.5.4.5, 3.5.4.14), encoded by KDHFCO_05575.
- Phosphate + Uridine ⇌ Uracil + Ribose 1-phosphate in the cytosol. Uridine:phosphate alpha-D-ribosyltransferase (EC 2.4.2.2, 2.4.2.3), encoded by KDHFCO_05560.
- Ribose 1-phosphate + 5-FU ⇌ Phosphate + 5-Fluorouridine in the cytosol. 5-fluorouridine:phosphate alpha-D-ribosyltransferase (EC 2.4.2.2, 2.4.2.3), encoded by KDHFCO_05560.
- H2O + H+ + Deoxycytidine → NH3 + Deoxyuridine in the cytosol. Deoxycytidine aminohydrolase (EC 3.5.4.5, 3.5.4.14), encoded by KDHFCO_05575.
- H2O + H+ + 5'-Deoxy-5-fluorocytidine → NH3 + Doxifluridine in the cytosol. 5'-deoxy-5-fluorocytidine aminohydrolase (EC 3.5.4.5, 3.5.4.14), encoded by KDHFCO_05575.